glycolysis I (from glucose 6-phosphate) in Pseudomonas putida KT2440
Subsystem of RA11 (SystemsBioinformatics/pub-data), a genome-scale metabolic model of Pseudomonas putida KT2440. It holds 9 reactions and 13 genes.

1. triosephosphate isomerase;triose-phosphate isomerase;D-glyceraldehyde-3-phosphate aldose-ketose-isomerase;triose phosphate isomerase (TRIOSEPISOMERIZATION-RXN), EC 5.3.1.1
   D-glyceraldehyde 3-phosphate <=> glycerone phosphate  (system)
   Genes: PP_4715

2. 2,3-bisphosphoglycerate-independent phosphoglycerate mutase;cofactor-independent phosphoglycerate mutase;2,3-bisphosphoglycerate-dependent phosphoglycerate mutase (3PGAREARR-RXN), EC 5.4.2.12
   2-phospho-D-glycerate <=> 3-phospho-D-glycerate  (system)
   Genes: PP_5056

3. phosphoglycerate kinase;3-phosphoglycerate kinase (PHOSGLYPHOS-RXN), EC 2.7.2.3
   ATP + 3-phospho-D-glycerate <=> ADP + 3-phospho-D-glyceroyl-phosphate  (system)
   Genes: PP_4963

4. glyceraldehyde-3-phosphate dehydrogenase;glyceraldehyde 3-phosphate dehydrogenase;NAD+-dependent glyceraldehyde-3-phosphate dehydrogenase;NAD-dependent glyceraldehyde-3-phosphate dehydrogenase (GAPOXNPHOSPHN-RXN), EC 1.2.1.12
   D-glyceraldehyde 3-phosphate + NAD+ + phosphate <=> 3-phospho-D-glyceroyl-phosphate + NADH + H+  (system)
   Genes: PP_1009 or PP_2149

5. phosphoglucose isomerase;glucose-6-phosphate isomerase;Glucose-6-phosphate isomerase;glucose 6-phosphate isomerase;phosphohexose isomerase (PGLUCISOM-RXN), EC 5.3.1.9
   D-glucose-6-phosphate <=> beta-D-fructofuranose 6-phosphate  (system)
   Genes: PP_1808 or PP_4701

6. enolase;phosphoglycerate enolase;phosphopyruvate hydratase (2PGADEHYDRAT-RXN), EC 4.2.1.11
   2-phospho-D-glycerate <=> phosphoenolpyruvate + H2O  (system)
   Genes: PP_1612

7. pyruvate kinase (PEPDEPHOS-RXN), EC 2.7.1.40
   ADP + phosphoenolpyruvate + H+ => ATP + pyruvate  (system)
   Genes: PP_1362 or PP_4301

8. pyruvate, water dikinase;phosphoenolpyruvate synthetase (PEPSYNTH-RXN), EC 2.7.9.2
   ATP + pyruvate + H2O => AMP + phosphoenolpyruvate + 2 H+ + phosphate  (system)
   Genes: PP_2082 or PP_5145

9. fructose 1,6-bisphosphatase;fructose-1,6-bisphosphatase;fructose-1,6-biphosphate phosphatase (F16BDEPHOS-RXN), EC 3.1.3.11
   fructose 1,6-bisphosphate + H2O => beta-D-fructofuranose 6-phosphate + phosphate  (system)
   Genes: PP_5040